AUG15_reduced_model_CF_ZeLa_P2_Bio146 (LewisLabUCSD/iCHO3K): TRANSPORT, EXTRACELLULAR (part 3 of 6)
Organism: an organism or community that the file does not name
873 reactions and 202 genes.

303. Y+LAT2 Utilized transport (r1800)
   l-leucine [cytosol] + l-cysteine [extracellular space] + sodium [extracellular space] -> l-cysteine [cytosol] + l-leucine [extracellular space] + sodium [cytosol]
   Genes: Slc7a6 and Slc3a2

304. Y+LAT2 Utilized transport (r1830)
   l-cysteine [cytosol] + sodium [extracellular space] + l-proline [extracellular space] -> l-proline [cytosol] + l-cysteine [extracellular space] + sodium [cytosol]
   Genes: Slc7a6 and Slc3a2

305. Y+LAT2 Utilized transport (r1801)
   l-proline [cytosol] + l-cysteine [extracellular space] + sodium [extracellular space] -> l-cysteine [cytosol] + sodium [cytosol] + l-proline [extracellular space]
   Genes: Slc7a6 and Slc3a2

306. Y+LAT2 Utilized transport (r1860)
   l-cysteine [cytosol] + sodium [extracellular space] + l-valine [extracellular space] -> l-valine [cytosol] + l-cysteine [extracellular space] + sodium [cytosol]
   Genes: Slc7a6 and Slc3a2

307. Y+LAT2 Utilized transport (r1803)
   l-valine [cytosol] + l-cysteine [extracellular space] + sodium [extracellular space] -> l-cysteine [cytosol] + sodium [cytosol] + l-valine [extracellular space]
   Genes: Slc7a6 and Slc3a2

308. Y+LAT2 Utilized transport (r1890)
   l-cysteine [cytosol] + sodium [extracellular space] + l-homoserine [extracellular space] -> l-homoserine [cytosol] + l-cysteine [extracellular space] + sodium [cytosol]
   Genes: Slc7a6 and Slc3a2

309. Y+LAT2 Utilized transport (r1805)
   l-homoserine [cytosol] + l-cysteine [extracellular space] + sodium [extracellular space] -> l-cysteine [cytosol] + sodium [cytosol] + l-homoserine [extracellular space]
   Genes: Slc7a6 and Slc3a2

310. Y+LAT2 Utilized transport (r1905)
   l-cysteine [cytosol] + sodium [extracellular space] + l-isoleucine [extracellular space] -> l-isoleucine [cytosol] + l-cysteine [extracellular space] + sodium [cytosol]
   Genes: Slc7a6 and Slc3a2

311. Y+LAT2 Utilized transport (r1806)
   l-isoleucine [cytosol] + l-cysteine [extracellular space] + sodium [extracellular space] -> l-cysteine [cytosol] + sodium [cytosol] + l-isoleucine [extracellular space]
   Genes: Slc7a6 and Slc3a2

312. Amino Acid-Polyamine-Organocation (APC) TCDB:2.A.3.8.15 (r2000)
   l-cysteine [cytosol] + l-lysinium(1+) [extracellular space] -> l-lysinium(1+) [cytosol] + l-cysteine [extracellular space]
   Genes: (Slc7a6 or Slc7a9) and Slc3a2

313. Y+LAT2 Utilized transport (r1952)
   l-lysinium(1+) [cytosol] + l-cysteine [extracellular space] + sodium [extracellular space] -> l-cysteine [cytosol] + sodium [cytosol] + l-lysinium(1+) [extracellular space]
   Genes: Slc7a6 and Slc3a2

314. Amino Acid-Polyamine-Organocation (APC) TCDB:2.A.3.8.15 (r2032)
   ornithine [extracellular space] + l-cysteine [cytosol] -> ornithine [cytosol] + l-cysteine [extracellular space]
   Genes: (Slc7a6 or Slc7a9) and Slc3a2

315. Y+LAT2 Utilized transport (r1954)
   ornithine [cytosol] + l-cysteine [extracellular space] + sodium [extracellular space] -> ornithine [extracellular space] + l-cysteine [cytosol] + sodium [cytosol]
   Genes: Slc7a6 and Slc3a2

316. Amino Acid-Polyamine-Organocation (APC) TCDB:2.A.3.8.15 (r2048)
   l-cysteine [cytosol] + l-histidine [extracellular space] -> l-histidine [cytosol] + l-cysteine [extracellular space]
   Genes: (Slc7a6 or Slc7a9) and Slc3a2

317. Y+LAT2 Utilized transport (r1955)
   l-histidine [cytosol] + l-cysteine [extracellular space] + sodium [extracellular space] -> l-cysteine [cytosol] + sodium [cytosol] + l-histidine [extracellular space]
   Genes: Slc7a6 and Slc3a2

318. L-histidine transport in via sodium symport (HISt4)
   sodium [extracellular space] + l-histidine [extracellular space] -> l-histidine [cytosol] + sodium [cytosol]
   Genes: Slc38a1 or Slc38a2 or Slc38a4

319. L-histidine transport via diffusion and Transport of L-Histidine by y+ transporter (HISCAT1) (HIStiDF)
   l-histidine [extracellular space] <-> l-histidine [cytosol]
   Genes: Slc7a5 and Slc3a2

320. Y+LAT2 Utilized transport (r1665)
   l-histidine [cytosol] + l-lysinium(1+) [extracellular space] <-> l-lysinium(1+) [cytosol] + l-histidine [extracellular space]
   Genes: Slc7a6 and Slc3a2

321. Y+LAT2 Utilized transport (r1670)
   ornithine [extracellular space] + l-histidine [cytosol] <-> ornithine [cytosol] + l-histidine [extracellular space]
   Genes: Slc7a6 and Slc3a2

322. Amino Acid-Polyamine-Organocation (APC) TCDB:2.A.3.8.15 (r2040)
   glycine [cytosol] + l-histidine [extracellular space] -> l-histidine [cytosol] + glycine [extracellular space]
   Genes: (Slc7a6 or Slc7a9) and Slc3a2

323. glycine transport via sodium symport (GLYt4)
   glycine [extracellular space] + sodium [extracellular space] -> glycine [cytosol] + sodium [cytosol]
   Genes: Slc38a1 or Slc38a2 or Slc38a4

324. Y+LAT2 Utilized transport (r1717)
   glycine [cytosol] + sodium [extracellular space] + l-serine [extracellular space] -> l-serine [cytosol] + glycine [extracellular space] + sodium [cytosol]
   Genes: Slc7a6 and Slc3a2

325. Y+LAT2 Utilized transport (r1673)
   l-glutamine [cytosol] + glycine [extracellular space] + sodium [extracellular space] -> glycine [cytosol] + sodium [cytosol] + l-glutamine [extracellular space]
   Genes: Slc7a6 and Slc3a2

326. L-serine/L-glutamine Na-dependent exchange (Gln-L in) (GLNSERNaEx)
   l-serine [cytosol] + sodium [extracellular space] + l-glutamine [extracellular space] -> l-glutamine [cytosol] + sodium [cytosol] + l-serine [extracellular space]
   Genes: Slc1a5

327. L-glutamine reversible transport via sodium symport (GLNt4rev)
   sodium [extracellular space] + l-glutamine [extracellular space] <-> l-glutamine [cytosol] + sodium [cytosol]
   Genes: Slc6a15 or (Slc6a19 and Cltrn) or (Slc6a19 and Ace2)

328. L-serine/L-glutamine Na-dependent exchange (Ser-L in) (SERGLNNaEx)
   l-glutamine [cytosol] + sodium [extracellular space] + l-serine [extracellular space] -> l-serine [cytosol] + sodium [cytosol] + l-glutamine [extracellular space]
   Genes: Slc1a5

329. L-glutamine transport via sodium symport (GLNt4)
   sodium [extracellular space] + l-glutamine [extracellular space] -> l-glutamine [cytosol] + sodium [cytosol]
   Genes: Slc38a1 or Slc38a2 or Slc38a4

330. L-threonine/L-glutamine Na-dependent exchange (Thr-L in) (THRGLNNaEx)
   l-glutamine [cytosol] + sodium [extracellular space] + l-threonine [extracellular space] -> l-threonine [cytosol] + sodium [cytosol] + l-glutamine [extracellular space]
   Genes: Slc1a5

331. L-threonine/L-glutamine Na-dependent exchange (Gln-L in) (GLNTHRNaEx)
   l-threonine [cytosol] + sodium [extracellular space] + l-glutamine [extracellular space] -> l-glutamine [cytosol] + sodium [cytosol] + l-threonine [extracellular space]
   Genes: Slc1a5

332. Amino Acid-Polyamine-Organocation (APC) TCDB:2.A.3.8.1 (r1573)
   l-methionine [cytosol] + l-glutamine [extracellular space] <-> l-glutamine [cytosol] + l-methionine [extracellular space]
   Genes: Slc7a5

333. Amino Acid-Polyamine-Organocation (APC) TCDB:2.A.3.8.1 (r1574)
   l-tryptophan [cytosol] + l-glutamine [extracellular space] <-> l-glutamine [cytosol] + l-tryptophan [extracellular space]
   Genes: Slc7a5

334. Amino Acid-Polyamine-Organocation (APC) TCDB:2.A.3.8.1 (r1576)
   l-tyrosine [cytosol] + l-glutamine [extracellular space] <-> l-glutamine [cytosol] + l-tyrosine [extracellular space]
   Genes: Slc7a5

335. Amino Acid-Polyamine-Organocation (APC) TCDB:2.A.3.8.1 (r1578)
   l-leucine [cytosol] + l-glutamine [extracellular space] <-> l-glutamine [cytosol] + l-leucine [extracellular space]
   Genes: Slc7a5

336. Amino Acid-Polyamine-Organocation (APC) TCDB:2.A.3.8.1 (r1579)
   l-proline [cytosol] + l-glutamine [extracellular space] <-> l-glutamine [cytosol] + l-proline [extracellular space]
   Genes: Slc7a5

337. Amino Acid-Polyamine-Organocation (APC) TCDB:2.A.3.8.1 (r1581)
   l-valine [cytosol] + l-glutamine [extracellular space] <-> l-glutamine [cytosol] + l-valine [extracellular space]
   Genes: Slc7a5

338. Amino Acid-Polyamine-Organocation (APC) TCDB:2.A.3.8.1 (r1583)
   l-homoserine [cytosol] + l-glutamine [extracellular space] <-> l-glutamine [cytosol] + l-homoserine [extracellular space]
   Genes: Slc7a5

339. Amino Acid-Polyamine-Organocation (APC) TCDB:2.A.3.8.1 (r1584)
   l-isoleucine [cytosol] + l-glutamine [extracellular space] <-> l-glutamine [cytosol] + l-isoleucine [extracellular space]
   Genes: Slc7a5

340. Y+LAT2 Utilized transport (r1734)
   l-glutamine [cytosol] + sodium [extracellular space] + l-methionine [extracellular space] -> l-methionine [cytosol] + sodium [cytosol] + l-glutamine [extracellular space]
   Genes: Slc7a6 and Slc3a2

341. Y+LAT2 Utilized transport (r1705)
   l-methionine [cytosol] + sodium [extracellular space] + l-glutamine [extracellular space] -> l-glutamine [cytosol] + sodium [cytosol] + l-methionine [extracellular space]
   Genes: Slc7a6 and Slc3a2

342. Y+LAT2 Utilized transport (r1749)
   l-glutamine [cytosol] + sodium [extracellular space] + l-tryptophan [extracellular space] -> l-tryptophan [cytosol] + sodium [cytosol] + l-glutamine [extracellular space]
   Genes: Slc7a6 and Slc3a2

343. Y+LAT2 Utilized transport (r1706)
   l-tryptophan [cytosol] + sodium [extracellular space] + l-glutamine [extracellular space] -> l-glutamine [cytosol] + sodium [cytosol] + l-tryptophan [extracellular space]
   Genes: Slc7a6 and Slc3a2

344. Y+LAT2 Utilized transport (r1764)
   l-glutamine [cytosol] + sodium [extracellular space] + l-phenylalanine [extracellular space] -> l-phenylalanine [cytosol] + sodium [cytosol] + l-glutamine [extracellular space]
   Genes: Slc7a6 and Slc3a2

345. Y+LAT2 Utilized transport (r1707)
   l-phenylalanine [cytosol] + sodium [extracellular space] + l-glutamine [extracellular space] -> l-glutamine [cytosol] + sodium [cytosol] + l-phenylalanine [extracellular space]
   Genes: Slc7a6 and Slc3a2

346. Y+LAT2 Utilized transport (r1779)
   l-glutamine [cytosol] + sodium [extracellular space] + l-tyrosine [extracellular space] -> l-tyrosine [cytosol] + sodium [cytosol] + l-glutamine [extracellular space]
   Genes: Slc7a6 and Slc3a2

347. Y+LAT2 Utilized transport (r1708)
   l-tyrosine [cytosol] + sodium [extracellular space] + l-glutamine [extracellular space] -> l-glutamine [cytosol] + sodium [cytosol] + l-tyrosine [extracellular space]
   Genes: Slc7a6 and Slc3a2

348. Y+LAT2 Utilized transport (r1809)
   l-glutamine [cytosol] + l-leucine [extracellular space] + sodium [extracellular space] -> l-leucine [cytosol] + sodium [cytosol] + l-glutamine [extracellular space]
   Genes: Slc7a6 and Slc3a2

349. Y+LAT2 Utilized transport (r1710)
   l-leucine [cytosol] + sodium [extracellular space] + l-glutamine [extracellular space] -> l-glutamine [cytosol] + l-leucine [extracellular space] + sodium [cytosol]
   Genes: Slc7a6 and Slc3a2

350. Y+LAT2 Utilized transport (r1824)
   l-glutamine [cytosol] + sodium [extracellular space] + l-proline [extracellular space] -> l-proline [cytosol] + sodium [cytosol] + l-glutamine [extracellular space]
   Genes: Slc7a6 and Slc3a2

351. Y+LAT2 Utilized transport (r1711)
   l-proline [cytosol] + sodium [extracellular space] + l-glutamine [extracellular space] -> l-glutamine [cytosol] + sodium [cytosol] + l-proline [extracellular space]
   Genes: Slc7a6 and Slc3a2

352. Y+LAT2 Utilized transport (r1854)
   l-glutamine [cytosol] + sodium [extracellular space] + l-valine [extracellular space] -> l-valine [cytosol] + sodium [cytosol] + l-glutamine [extracellular space]
   Genes: Slc7a6 and Slc3a2

353. Y+LAT2 Utilized transport (r1713)
   l-valine [cytosol] + sodium [extracellular space] + l-glutamine [extracellular space] -> l-glutamine [cytosol] + sodium [cytosol] + l-valine [extracellular space]
   Genes: Slc7a6 and Slc3a2

354. Y+LAT2 Utilized transport (r1884)
   l-glutamine [cytosol] + sodium [extracellular space] + l-homoserine [extracellular space] -> l-homoserine [cytosol] + sodium [cytosol] + l-glutamine [extracellular space]
   Genes: Slc7a6 and Slc3a2

355. Y+LAT2 Utilized transport (r1715)
   l-homoserine [cytosol] + sodium [extracellular space] + l-glutamine [extracellular space] -> l-glutamine [cytosol] + sodium [cytosol] + l-homoserine [extracellular space]
   Genes: Slc7a6 and Slc3a2

356. Y+LAT2 Utilized transport (r1899)
   l-glutamine [cytosol] + sodium [extracellular space] + l-isoleucine [extracellular space] -> l-isoleucine [cytosol] + sodium [cytosol] + l-glutamine [extracellular space]
   Genes: Slc7a6 and Slc3a2

357. Y+LAT2 Utilized transport (r1716)
   l-isoleucine [cytosol] + sodium [extracellular space] + l-glutamine [extracellular space] -> l-glutamine [cytosol] + sodium [cytosol] + l-isoleucine [extracellular space]
   Genes: Slc7a6 and Slc3a2

358. Amino Acid-Polyamine-Organocation (APC) TCDB:2.A.3.8.15 (r1994)
   l-glutamine [cytosol] + l-lysinium(1+) [extracellular space] -> l-lysinium(1+) [cytosol] + l-glutamine [extracellular space]
   Genes: (Slc7a6 or Slc7a9) and Slc3a2

359. Y+LAT2 Utilized transport (r1922)
   l-lysinium(1+) [cytosol] + sodium [extracellular space] + l-glutamine [extracellular space] -> l-glutamine [cytosol] + sodium [cytosol] + l-lysinium(1+) [extracellular space]
   Genes: Slc7a6 and Slc3a2

360. Amino Acid-Polyamine-Organocation (APC) TCDB:2.A.3.8.15 (r2026)
   l-glutamine [cytosol] + ornithine [extracellular space] -> ornithine [cytosol] + l-glutamine [extracellular space]
   Genes: (Slc7a6 or Slc7a9) and Slc3a2

361. Y+LAT2 Utilized transport (r1924)
   ornithine [cytosol] + sodium [extracellular space] + l-glutamine [extracellular space] -> l-glutamine [cytosol] + ornithine [extracellular space] + sodium [cytosol]
   Genes: Slc7a6 and Slc3a2

362. Amino Acid-Polyamine-Organocation (APC) TCDB:2.A.3.8.15 (r2042)
   l-glutamine [cytosol] + l-histidine [extracellular space] -> l-histidine [cytosol] + l-glutamine [extracellular space]
   Genes: (Slc7a6 or Slc7a9) and Slc3a2

363. Y+LAT2 Utilized transport (r1925)
   l-histidine [cytosol] + sodium [extracellular space] + l-glutamine [extracellular space] -> l-glutamine [cytosol] + sodium [cytosol] + l-histidine [extracellular space]
   Genes: Slc7a6 and Slc3a2

364. Amino Acid-Polyamine-Organocation (APC) TCDB:2.A.3.8.15 (r2043)
   l-serine [cytosol] + l-histidine [extracellular space] -> l-histidine [cytosol] + l-serine [extracellular space]
   Genes: (Slc7a6 or Slc7a9) and Slc3a2

365. Y+LAT2 Utilized transport (r1915)
   l-histidine [cytosol] + glycine [extracellular space] + sodium [extracellular space] -> glycine [cytosol] + sodium [cytosol] + l-histidine [extracellular space]
   Genes: Slc7a6 and Slc3a2

366. Y+LAT2 Utilized transport (r1732)
   glycine [cytosol] + sodium [extracellular space] + l-methionine [extracellular space] -> l-methionine [cytosol] + glycine [extracellular space] + sodium [cytosol]
   Genes: Slc7a6 and Slc3a2

367. Y+LAT2 Utilized transport (r1674)
   l-serine [cytosol] + glycine [extracellular space] + sodium [extracellular space] -> glycine [cytosol] + sodium [cytosol] + l-serine [extracellular space]
   Genes: Slc7a6 and Slc3a2

368. Y+LAT2 Utilized transport (r1747)
   glycine [cytosol] + sodium [extracellular space] + l-tryptophan [extracellular space] -> l-tryptophan [cytosol] + glycine [extracellular space] + sodium [cytosol]
   Genes: Slc7a6 and Slc3a2

369. Y+LAT2 Utilized transport (r1675)
   l-methionine [cytosol] + glycine [extracellular space] + sodium [extracellular space] -> glycine [cytosol] + sodium [cytosol] + l-methionine [extracellular space]
   Genes: Slc7a6 and Slc3a2

370. Y+LAT2 Utilized transport (r1762)
   glycine [cytosol] + sodium [extracellular space] + l-phenylalanine [extracellular space] -> l-phenylalanine [cytosol] + glycine [extracellular space] + sodium [cytosol]
   Genes: Slc7a6 and Slc3a2

371. Y+LAT2 Utilized transport (r1676)
   l-tryptophan [cytosol] + glycine [extracellular space] + sodium [extracellular space] -> glycine [cytosol] + sodium [cytosol] + l-tryptophan [extracellular space]
   Genes: Slc7a6 and Slc3a2

372. Y+LAT2 Utilized transport (r1777)
   glycine [cytosol] + sodium [extracellular space] + l-tyrosine [extracellular space] -> l-tyrosine [cytosol] + glycine [extracellular space] + sodium [cytosol]
   Genes: Slc7a6 and Slc3a2

373. Y+LAT2 Utilized transport (r1677)
   l-phenylalanine [cytosol] + glycine [extracellular space] + sodium [extracellular space] -> glycine [cytosol] + sodium [cytosol] + l-phenylalanine [extracellular space]
   Genes: Slc7a6 and Slc3a2

374. Y+LAT2 Utilized transport (r1807)
   glycine [cytosol] + l-leucine [extracellular space] + sodium [extracellular space] -> l-leucine [cytosol] + glycine [extracellular space] + sodium [cytosol]
   Genes: Slc7a6 and Slc3a2

375. Y+LAT2 Utilized transport (r1678)
   l-tyrosine [cytosol] + glycine [extracellular space] + sodium [extracellular space] -> glycine [cytosol] + sodium [cytosol] + l-tyrosine [extracellular space]
   Genes: Slc7a6 and Slc3a2

376. Y+LAT2 Utilized transport (r1822)
   glycine [cytosol] + sodium [extracellular space] + l-proline [extracellular space] -> l-proline [cytosol] + glycine [extracellular space] + sodium [cytosol]
   Genes: Slc7a6 and Slc3a2

377. Y+LAT2 Utilized transport (r1680)
   l-leucine [cytosol] + glycine [extracellular space] + sodium [extracellular space] -> glycine [cytosol] + l-leucine [extracellular space] + sodium [cytosol]
   Genes: Slc7a6 and Slc3a2

378. Y+LAT2 Utilized transport (r1852)
   glycine [cytosol] + sodium [extracellular space] + l-valine [extracellular space] -> l-valine [cytosol] + glycine [extracellular space] + sodium [cytosol]
   Genes: Slc7a6 and Slc3a2

379. Y+LAT2 Utilized transport (r1681)
   l-proline [cytosol] + glycine [extracellular space] + sodium [extracellular space] -> glycine [cytosol] + sodium [cytosol] + l-proline [extracellular space]
   Genes: Slc7a6 and Slc3a2

380. Y+LAT2 Utilized transport (r1867)
   glycine [cytosol] + sodium [extracellular space] + l-threonine [extracellular space] -> l-threonine [cytosol] + glycine [extracellular space] + sodium [cytosol]
   Genes: Slc7a6 and Slc3a2

381. Y+LAT2 Utilized transport (r1683)
   l-valine [cytosol] + glycine [extracellular space] + sodium [extracellular space] -> glycine [cytosol] + sodium [cytosol] + l-valine [extracellular space]
   Genes: Slc7a6 and Slc3a2

382. Y+LAT2 Utilized transport (r1882)
   glycine [cytosol] + sodium [extracellular space] + l-homoserine [extracellular space] -> l-homoserine [cytosol] + glycine [extracellular space] + sodium [cytosol]
   Genes: Slc7a6 and Slc3a2

383. Y+LAT2 Utilized transport (r1684)
   l-threonine [cytosol] + glycine [extracellular space] + sodium [extracellular space] -> glycine [cytosol] + sodium [cytosol] + l-threonine [extracellular space]
   Genes: Slc7a6 and Slc3a2

384. Y+LAT2 Utilized transport (r1897)
   glycine [cytosol] + sodium [extracellular space] + l-isoleucine [extracellular space] -> l-isoleucine [cytosol] + glycine [extracellular space] + sodium [cytosol]
   Genes: Slc7a6 and Slc3a2

385. Y+LAT2 Utilized transport (r1685)
   l-homoserine [cytosol] + glycine [extracellular space] + sodium [extracellular space] -> glycine [cytosol] + sodium [cytosol] + l-homoserine [extracellular space]
   Genes: Slc7a6 and Slc3a2

386. Amino Acid-Polyamine-Organocation (APC) TCDB:2.A.3.8.15 (r1992)
   glycine [cytosol] + l-lysinium(1+) [extracellular space] -> l-lysinium(1+) [cytosol] + glycine [extracellular space]
   Genes: Slc7a6 and Slc3a2

387. Y+LAT2 Utilized transport (r1686)
   l-isoleucine [cytosol] + glycine [extracellular space] + sodium [extracellular space] -> glycine [cytosol] + sodium [cytosol] + l-isoleucine [extracellular space]
   Genes: Slc7a6 and Slc3a2

388. Amino Acid-Polyamine-Organocation (APC) TCDB:2.A.3.8.15 (r2024)
   ornithine [extracellular space] + glycine [cytosol] -> ornithine [cytosol] + glycine [extracellular space]
   Genes: (Slc7a6 or Slc7a9) and Slc3a2

389. Y+LAT2 Utilized transport (r1912)
   l-lysinium(1+) [cytosol] + glycine [extracellular space] + sodium [extracellular space] -> glycine [cytosol] + sodium [cytosol] + l-lysinium(1+) [extracellular space]
   Genes: Slc7a6 and Slc3a2

390. Y+LAT1 Utilized transport (r1957)
   l-lysinium(1+) [cytosol] + l-leucine [extracellular space] + sodium [extracellular space] <-> l-leucine [cytosol] + sodium [cytosol] + l-lysinium(1+) [extracellular space]
   Genes: Slc7a7 and Slc3a2

391. transport of L-Isoleucine by LAT1 in association with 4F2hc, across the apical surface of the memebranes and Amino Acid-Polyamine-Organocation (APC) TCDB:2.A.3.8.1 (ILELAT1tc)
   l-leucine [cytosol] + l-isoleucine [extracellular space] <-> l-isoleucine [cytosol] + l-leucine [extracellular space]
   Genes: Slc7a5 and Slc3a2

392. L-isoleucine transport in via sodium symport (ILEt4)
   sodium [extracellular space] + l-isoleucine [extracellular space] <-> l-isoleucine [cytosol] + sodium [cytosol]
   Genes: Slc6a15 or (Slc6a19 and Cltrn) or (Slc6a19 and Ace2)

393. Amino Acid-Polyamine-Organocation (APC) TCDB:2.A.3.8.1 (r1596)
   l-isoleucine [cytosol] + l-serine [extracellular space] <-> l-serine [cytosol] + l-isoleucine [extracellular space]
   Genes: Slc7a5

394. Amino Acid-Polyamine-Organocation (APC) TCDB:2.A.3.8.1 (r1607)
   l-isoleucine [cytosol] + l-methionine [extracellular space] <-> l-methionine [cytosol] + l-isoleucine [extracellular space]
   Genes: Slc7a5

395. Amino Acid-Polyamine-Organocation (APC) TCDB:2.A.3.8.1 (r1617)
   l-isoleucine [cytosol] + l-tryptophan [extracellular space] <-> l-tryptophan [cytosol] + l-isoleucine [extracellular space]
   Genes: Slc7a5

396. Amino Acid-Polyamine-Organocation (APC) TCDB:2.A.3.8.1 (r1634)
   l-isoleucine [cytosol] + l-tyrosine [extracellular space] <-> l-tyrosine [cytosol] + l-isoleucine [extracellular space]
   Genes: Slc7a5

397. Amino Acid-Polyamine-Organocation (APC) TCDB:2.A.3.8.1 (r1652)
   l-isoleucine [cytosol] + l-proline [extracellular space] <-> l-proline [cytosol] + l-isoleucine [extracellular space]
   Genes: Slc7a5 and Slc3a2

398. Amino Acid-Polyamine-Organocation (APC) TCDB:2.A.3.8.1 (r1659)
   l-isoleucine [cytosol] + l-valine [extracellular space] <-> l-valine [cytosol] + l-isoleucine [extracellular space]
   Genes: Slc7a5 and Slc3a2

399. Amino Acid-Polyamine-Organocation (APC) TCDB:2.A.3.8.1 (r1661)
   l-isoleucine [cytosol] + l-threonine [extracellular space] <-> l-threonine [cytosol] + l-isoleucine [extracellular space]
   Genes: Slc7a5 and Slc3a2

400. Amino Acid-Polyamine-Organocation (APC) TCDB:2.A.3.8.1 (r1662)
   l-isoleucine [cytosol] + l-homoserine [extracellular space] <-> l-homoserine [cytosol] + l-isoleucine [extracellular space]
   Genes: Slc7a5 and Slc3a2

401. Amino Acid-Polyamine-Organocation (APC) TCDB:2.A.3.8.1 (r1595)
   l-homoserine [cytosol] + l-serine [extracellular space] <-> l-serine [cytosol] + l-homoserine [extracellular space]
   Genes: Slc7a5

402. Amino Acid-Polyamine-Organocation (APC) TCDB:2.A.3.8.1 (r1606)
   l-homoserine [cytosol] + l-methionine [extracellular space] <-> l-methionine [cytosol] + l-homoserine [extracellular space]
   Genes: Slc7a5

403. Amino Acid-Polyamine-Organocation (APC) TCDB:2.A.3.8.1 (r1616)
   l-homoserine [cytosol] + l-tryptophan [extracellular space] <-> l-tryptophan [cytosol] + l-homoserine [extracellular space]
   Genes: Slc7a5

404. Amino Acid-Polyamine-Organocation (APC) TCDB:2.A.3.8.1 (r1625)
   l-homoserine [cytosol] + l-phenylalanine [extracellular space] <-> l-phenylalanine [cytosol] + l-homoserine [extracellular space]
   Genes: Slc7a5

405. Amino Acid-Polyamine-Organocation (APC) TCDB:2.A.3.8.1 (r1633)
   l-homoserine [cytosol] + l-tyrosine [extracellular space] <-> l-tyrosine [cytosol] + l-homoserine [extracellular space]
   Genes: Slc7a5

406. Amino Acid-Polyamine-Organocation (APC) TCDB:2.A.3.8.1 (r1646)
   l-homoserine [cytosol] + l-leucine [extracellular space] <-> l-leucine [cytosol] + l-homoserine [extracellular space]
   Genes: Slc7a5 and Slc3a2

407. Amino Acid-Polyamine-Organocation (APC) TCDB:2.A.3.8.1 (r1651)
   l-homoserine [cytosol] + l-proline [extracellular space] <-> l-proline [cytosol] + l-homoserine [extracellular space]
   Genes: Slc7a5 and Slc3a2

408. Amino Acid-Polyamine-Organocation (APC) TCDB:2.A.3.8.1 (r1658)
   l-homoserine [cytosol] + l-valine [extracellular space] <-> l-valine [cytosol] + l-homoserine [extracellular space]
   Genes: Slc7a5 and Slc3a2

409. Amino Acid-Polyamine-Organocation (APC) TCDB:2.A.3.8.1 (r1660)
   l-homoserine [cytosol] + l-threonine [extracellular space] <-> l-threonine [cytosol] + l-homoserine [extracellular space]
   Genes: Slc7a5 and Slc3a2

410. Y+LAT2 Utilized transport (r1885)
   l-serine [cytosol] + sodium [extracellular space] + l-homoserine [extracellular space] -> l-homoserine [cytosol] + sodium [cytosol] + l-serine [extracellular space]
   Genes: Slc7a6 and Slc3a2

411. Y+LAT2 Utilized transport (r1730)
   l-homoserine [cytosol] + sodium [extracellular space] + l-serine [extracellular space] -> l-serine [cytosol] + sodium [cytosol] + l-homoserine [extracellular space]
   Genes: Slc7a6 and Slc3a2

412. Y+LAT2 Utilized transport (r1886)
   l-methionine [cytosol] + sodium [extracellular space] + l-homoserine [extracellular space] -> l-homoserine [cytosol] + sodium [cytosol] + l-methionine [extracellular space]
   Genes: Slc7a6 and Slc3a2

413. Y+LAT2 Utilized transport (r1745)
   l-homoserine [cytosol] + sodium [extracellular space] + l-methionine [extracellular space] -> l-methionine [cytosol] + sodium [cytosol] + l-homoserine [extracellular space]
   Genes: Slc7a6 and Slc3a2

414. Y+LAT2 Utilized transport (r1887)
   l-tryptophan [cytosol] + sodium [extracellular space] + l-homoserine [extracellular space] -> l-homoserine [cytosol] + sodium [cytosol] + l-tryptophan [extracellular space]
   Genes: Slc7a6 and Slc3a2

415. Y+LAT2 Utilized transport (r1760)
   l-homoserine [cytosol] + sodium [extracellular space] + l-tryptophan [extracellular space] -> l-tryptophan [cytosol] + sodium [cytosol] + l-homoserine [extracellular space]
   Genes: Slc7a6 and Slc3a2

416. Y+LAT2 Utilized transport (r1888)
   l-phenylalanine [cytosol] + sodium [extracellular space] + l-homoserine [extracellular space] -> l-homoserine [cytosol] + sodium [cytosol] + l-phenylalanine [extracellular space]
   Genes: Slc7a6 and Slc3a2

417. Y+LAT2 Utilized transport (r1775)
   l-homoserine [cytosol] + sodium [extracellular space] + l-phenylalanine [extracellular space] -> l-phenylalanine [cytosol] + sodium [cytosol] + l-homoserine [extracellular space]
   Genes: Slc7a6 and Slc3a2

418. Y+LAT2 Utilized transport (r1889)
   l-tyrosine [cytosol] + sodium [extracellular space] + l-homoserine [extracellular space] -> l-homoserine [cytosol] + sodium [cytosol] + l-tyrosine [extracellular space]
   Genes: Slc7a6 and Slc3a2

419. Y+LAT2 Utilized transport (r1790)
   l-homoserine [cytosol] + sodium [extracellular space] + l-tyrosine [extracellular space] -> l-tyrosine [cytosol] + sodium [cytosol] + l-homoserine [extracellular space]
   Genes: Slc7a6 and Slc3a2

420. Y+LAT2 Utilized transport (r1891)
   l-leucine [cytosol] + sodium [extracellular space] + l-homoserine [extracellular space] -> l-homoserine [cytosol] + l-leucine [extracellular space] + sodium [cytosol]
   Genes: Slc7a6 and Slc3a2

421. Y+LAT2 Utilized transport (r1820)
   l-homoserine [cytosol] + l-leucine [extracellular space] + sodium [extracellular space] -> l-leucine [cytosol] + sodium [cytosol] + l-homoserine [extracellular space]
   Genes: Slc7a6 and Slc3a2

422. Y+LAT2 Utilized transport (r1892)
   l-proline [cytosol] + sodium [extracellular space] + l-homoserine [extracellular space] -> l-homoserine [cytosol] + sodium [cytosol] + l-proline [extracellular space]
   Genes: Slc7a6 and Slc3a2

423. Y+LAT2 Utilized transport (r1835)
   l-homoserine [cytosol] + sodium [extracellular space] + l-proline [extracellular space] -> l-proline [cytosol] + sodium [cytosol] + l-homoserine [extracellular space]
   Genes: Slc7a6 and Slc3a2

424. Y+LAT2 Utilized transport (r1894)
   l-valine [cytosol] + sodium [extracellular space] + l-homoserine [extracellular space] -> l-homoserine [cytosol] + sodium [cytosol] + l-valine [extracellular space]
   Genes: Slc7a6 and Slc3a2

425. Y+LAT2 Utilized transport (r1865)
   l-homoserine [cytosol] + sodium [extracellular space] + l-valine [extracellular space] -> l-valine [cytosol] + sodium [cytosol] + l-homoserine [extracellular space]
   Genes: Slc7a6 and Slc3a2

426. Y+LAT2 Utilized transport (r1895)
   l-threonine [cytosol] + sodium [extracellular space] + l-homoserine [extracellular space] -> l-homoserine [cytosol] + sodium [cytosol] + l-threonine [extracellular space]
   Genes: Slc7a6 and Slc3a2

427. Y+LAT2 Utilized transport (r1880)
   l-homoserine [cytosol] + sodium [extracellular space] + l-threonine [extracellular space] -> l-threonine [cytosol] + sodium [cytosol] + l-homoserine [extracellular space]
   Genes: Slc7a6 and Slc3a2

428. Y+LAT2 Utilized transport (r1896)
   l-isoleucine [cytosol] + sodium [extracellular space] + l-homoserine [extracellular space] -> l-homoserine [cytosol] + sodium [cytosol] + l-isoleucine [extracellular space]
   Genes: Slc7a6 and Slc3a2

429. Y+LAT2 Utilized transport (r1911)
   l-homoserine [cytosol] + sodium [extracellular space] + l-isoleucine [extracellular space] -> l-isoleucine [cytosol] + sodium [cytosol] + l-homoserine [extracellular space]
   Genes: Slc7a6 and Slc3a2

430. Y+LAT2 Utilized transport (r1982)
   l-lysinium(1+) [cytosol] + sodium [extracellular space] + l-homoserine [extracellular space] -> l-homoserine [cytosol] + sodium [cytosol] + l-lysinium(1+) [extracellular space]
   Genes: Slc7a6 and Slc3a2

431. Amino Acid-Polyamine-Organocation (APC) TCDB:2.A.3.8.15 (r2006)
   l-homoserine [cytosol] + l-lysinium(1+) [extracellular space] -> l-lysinium(1+) [cytosol] + l-homoserine [extracellular space]
   Genes: (Slc7a6 or Slc7a9) and Slc3a2

432. Y+LAT2 Utilized transport (r1984)
   ornithine [cytosol] + sodium [extracellular space] + l-homoserine [extracellular space] -> ornithine [extracellular space] + l-homoserine [cytosol] + sodium [cytosol]
   Genes: Slc7a6 and Slc3a2

433. Amino Acid-Polyamine-Organocation (APC) TCDB:2.A.3.8.15 (r2022)
   l-homoserine [cytosol] + l-argininium(1+) [extracellular space] -> l-argininium(1+) [cytosol] + l-homoserine [extracellular space]
   Genes: (Slc7a6 or Slc7a9) and Slc3a2

434. Y+LAT2 Utilized transport (r1985)
   l-histidine [cytosol] + sodium [extracellular space] + l-homoserine [extracellular space] -> l-homoserine [cytosol] + sodium [cytosol] + l-histidine [extracellular space]
   Genes: Slc7a6 and Slc3a2

435. Amino Acid-Polyamine-Organocation (APC) TCDB:2.A.3.8.15 (r2044)
   l-methionine [cytosol] + l-histidine [extracellular space] -> l-histidine [cytosol] + l-methionine [extracellular space]
   Genes: (Slc7a6 or Slc7a9) and Slc3a2

436. Y+LAT2 Utilized transport (r1920)
   l-histidine [cytosol] + sodium [extracellular space] + l-alanine [extracellular space] -> l-alanine [cytosol] + sodium [cytosol] + l-histidine [extracellular space]
   Genes: Slc7a6 and Slc3a2

437. Amino Acid-Polyamine-Organocation (APC) TCDB:2.A.3.8.15 (r2045)
   l-tryptophan [cytosol] + l-histidine [extracellular space] -> l-histidine [cytosol] + l-tryptophan [extracellular space]
   Genes: (Slc7a6 or Slc7a9) and Slc3a2

438. Y+LAT2 Utilized transport (r1930)
   l-histidine [cytosol] + sodium [extracellular space] + l-serine [extracellular space] -> l-serine [cytosol] + sodium [cytosol] + l-histidine [extracellular space]
   Genes: Slc7a6 and Slc3a2

439. Amino Acid-Polyamine-Organocation (APC) TCDB:2.A.3.8.15 (r2047)
   l-tyrosine [cytosol] + l-histidine [extracellular space] -> l-histidine [cytosol] + l-tyrosine [extracellular space]
   Genes: (Slc7a6 or Slc7a9) and Slc3a2

440. Y+LAT2 Utilized transport (r1935)
   l-histidine [cytosol] + sodium [extracellular space] + l-methionine [extracellular space] -> l-methionine [cytosol] + sodium [cytosol] + l-histidine [extracellular space]
   Genes: Slc7a6 and Slc3a2

441. Amino Acid-Polyamine-Organocation (APC) TCDB:2.A.3.8.15 (r2049)
   l-leucine [cytosol] + l-histidine [extracellular space] -> l-histidine [cytosol] + l-leucine [extracellular space]
   Genes: (Slc7a6 or Slc7a9) and Slc3a2

442. Y+LAT2 Utilized transport (r1940)
   l-histidine [cytosol] + sodium [extracellular space] + l-tryptophan [extracellular space] -> l-tryptophan [cytosol] + sodium [cytosol] + l-histidine [extracellular space]
   Genes: Slc7a6 and Slc3a2

443. Amino Acid-Polyamine-Organocation (APC) TCDB:2.A.3.8.15 (r2050)
   l-proline [cytosol] + l-histidine [extracellular space] -> l-histidine [cytosol] + l-proline [extracellular space]
   Genes: (Slc7a6 or Slc7a9) and Slc3a2

444. Y+LAT2 Utilized transport (r1945)
   l-histidine [cytosol] + sodium [extracellular space] + l-phenylalanine [extracellular space] -> l-phenylalanine [cytosol] + sodium [cytosol] + l-histidine [extracellular space]
   Genes: Slc7a6 and Slc3a2

445. Amino Acid-Polyamine-Organocation (APC) TCDB:2.A.3.8.15 (r2052)
   l-valine [cytosol] + l-histidine [extracellular space] -> l-histidine [cytosol] + l-valine [extracellular space]
   Genes: (Slc7a6 or Slc7a9) and Slc3a2

446. Y+LAT2 Utilized transport (r1950)
   l-histidine [cytosol] + sodium [extracellular space] + l-tyrosine [extracellular space] -> l-tyrosine [cytosol] + sodium [cytosol] + l-histidine [extracellular space]
   Genes: Slc7a6 and Slc3a2

447. Amino Acid-Polyamine-Organocation (APC) TCDB:2.A.3.8.15 (r2053)
   l-threonine [cytosol] + l-histidine [extracellular space] -> l-histidine [cytosol] + l-threonine [extracellular space]
   Genes: (Slc7a6 or Slc7a9) and Slc3a2

448. Y+LAT2 Utilized transport (r1960)
   l-histidine [cytosol] + l-leucine [extracellular space] + sodium [extracellular space] -> l-leucine [cytosol] + sodium [cytosol] + l-histidine [extracellular space]
   Genes: Slc7a6 and Slc3a2

449. Amino Acid-Polyamine-Organocation (APC) TCDB:2.A.3.8.15 (r2054)
   l-homoserine [cytosol] + l-histidine [extracellular space] -> l-histidine [cytosol] + l-homoserine [extracellular space]
   Genes: (Slc7a6 or Slc7a9) and Slc3a2

450. Y+LAT2 Utilized transport (r1965)
   l-histidine [cytosol] + sodium [extracellular space] + l-proline [extracellular space] -> l-proline [cytosol] + sodium [cytosol] + l-histidine [extracellular space]
   Genes: Slc7a6 and Slc3a2